One subsystem of Bifidobacterium_longum (ChildrenGutMicrobialGEMs), a genome-scale metabolic model of Bifidobacterium longum: 12 reactions.

1. beta-D-Glucose-6-phosphate:NADP+ 1-oxoreductase, EC 1.1.1.49
   NADP + beta-D-Glucose 6-phosphate <=> H+ + NADPH + 6-phospho-D-glucono-1-5-lactone  (cyrosol)

2. 6-Phospho-D-glucono-1,5-lactone lactonohydrolase, EC 3.1.1.31
   H2O + 6-phospho-D-glucono-1-5-lactone => H+ + 6-Phospho-D-gluconate  (cyrosol)

3. 6-Phospho-D-gluconate:NADP+ 2-oxidoreductase (decarboxylating), EC 1.1.1.44
   NADP + 6-Phospho-D-gluconate => NADPH + CO2 + D-Ribulose5-phosphate  (cyrosol)

4. D-Ribulose-5-phosphate 3-epimerase, EC 5.1.3.1
   D-Ribulose5-phosphate <=> D-Xylulose5-phosphate  (cyrosol)

5. Sedoheptulose-7-phosphate:D-glyceraldehyde-3-phosphate, EC 2.2.1.1
   Glyceraldehyde3-phosphate + Sedoheptulose7-phosphate <=> D-Xylulose5-phosphate + ribose-5-phosphate  (cyrosol)

6. ATP:D-ribose 5-phosphotransferase, EC 2.7.1.15
   ATP + D-Ribose <=> ADP + ribose-5-phosphate  (cyrosol)

7. ATP:D-ribose-5-phosphate pyrophosphotransferase, EC 2.7.6.1
   ATP + ribose-5-phosphate <=> AMP + PRPP  (cyrosol)

8. D-Ribose-5-phosphate ketol-isomerase, EC 5.3.1.6
   ribose-5-phosphate <=> D-Ribulose5-phosphate  (cyrosol)

9. D-Xylulose 5-phosphate D-glyceraldehyde-3-phosphate-lyase, EC 4.1.2.22
   H+ + D-Xylulose5-phosphate + Phosphate => Acetylphosphate + H2O + Glyceraldehyde3-phosphate  (cyrosol)

10. Sedoheptulose-7-phosphate:D-glyceraldehyde-3-phosphate, EC 2.2.1.2
   Glyceraldehyde3-phosphate + Sedoheptulose7-phosphate <=> D-fructose-6-phosphate + D-Erythrose4-phosphate  (cyrosol)

11. ATP:D-Gluconate 6-phosphotransferase, EC 2.7.1.12
   ATP + GLCN <=> ADP + 6-Phospho-D-gluconate  (cyrosol)

12. Deoxyribokinase, EC 2.7.1.15
   ADP + deoxyribose-5-phosphate <=> ATP + Thyminose  (cyrosol)

Subsystem: Pentose phosphate pathway